One subsystem of PlantCoreMetabolism v2.0.0 (sshameer/DielLeafModeling), a genome-scale metabolic model of an organism or community that the file does not name: 5 reactions.

reaction | equation | compartment | EC | gene rule | PMID
ALCOHOL-DEHYDROG-RXN:NIL | Ethanol + NAD <=> Acetaldehyde + H+ + NADH | cytoplasm | 1.1.1.1 | - | -
RXN66-3:NIL | H2O + Acetaldehyde + NAD => 2 H+ + NADH + Acetate | cytoplasm | 1.2.1.3 | - | -
RXN66-3:NIL | Acetaldehyde + NAD + H2O => Acetate + NADH + 2 H+ | mitochondrion | 1.2.1.3 | - | -
ACETATE--COA-LIGASE-RXN:acetate--CoA ligase | 0.1 aATP + Acetate + 0.9 ATP + CO-A => ACETYL-COA + AMP + 0.45 bPPI + 0.55 PPi + 0.55 H+ | plastid | 6.2.1.1 | - | -
ACETATE--COA-LIGASE-RXN:acetate--CoA ligase | CO-A + 0.35 aATP + 0.65 ATP + Acetate => 0.65 PPi + 0.35 aPPI + ACETYL-COA + AMP | peroxisome | 6.2.1.1 | - | -

Subsystem: oxidativeethanoldegradationI